Carbon fixation in photosynthetic organisms - Stenotrophomonas sp. MYb57
KEGG pathway stem00710
Organism: Stenotrophomonas sp. MYb57 (Prokaryotes > Bacteria > other Gammaproteobacteria > Stenotrophomonas)
Derived from the reference map by orthology, which does not show that the pathway is active here.
Class: Metabolism > Energy metabolism

[CAM (Crassulacean acid metabolism), dark (module M00168, complete in this genome)]
1. Phosphoenolpyruvate + CO2 => Oxaloacetate. Orthophosphate + Oxaloacetate <=> H2O + Phosphoenolpyruvate + CO2 (R00345, EC 4.1.1.31). Catalysed by phosphoenolpyruvate carboxylase: CLM74_03470.
2. Oxaloacetate => (S)-Malate. (S)-Malate + NAD+ <=> Oxaloacetate + NADH + H+ (R00342, EC 1.1.1.37). Catalysed by malate dehydrogenase: CLM74_04235.

[Reductive pentose phosphate cycle (Calvin cycle) (module M00165, partly present)]
1. CO2 + D-Ribulose 1,5-bisphosphate => 3-Phospho-D-glycerate. Reaction R00024. No gene is listed for this step.
2. 3-Phospho-D-glycerate => 3-Phospho-D-glyceroyl phosphate. ATP + 3-Phospho-D-glycerate <=> ADP + 3-Phospho-D-glyceroyl phosphate (R01512, EC 2.7.2.3). Catalysed by phosphoglycerate kinase: pgk (CLM74_17010).
3. 3-Phospho-D-glyceroyl phosphate => D-Glyceraldehyde 3-phosphate. D-Glyceraldehyde 3-phosphate + Orthophosphate + NAD+ <=> 3-Phospho-D-glyceroyl phosphate + NADH + H+ (R01061, EC 1.2.1.12). Catalysed by glyceraldehyde 3-phosphate dehydrogenase (phosphorylating): gap (CLM74_17025).
4. D-Glyceraldehyde 3-phosphate <=> Glycerone phosphate (R01015, EC 5.3.1.1). Catalysed by triosephosphate isomerase (TIM): CLM74_15020.
5. D-Glyceraldehyde 3-phosphate + Glycerone phosphate => D-Fructose 1,6-bisphosphate. D-Fructose 1,6-bisphosphate <=> Glycerone phosphate + D-Glyceraldehyde 3-phosphate (R01068, EC 4.1.2.13). Catalysed by fructose-bisphosphate aldolase, class I: CLM74_16995.
6. D-Fructose 1,6-bisphosphate => D-Fructose 6-phosphate. D-Fructose 1,6-bisphosphate + H2O <=> D-Fructose 6-phosphate + Orthophosphate (R00762, EC 3.1.3.11). Catalysed by fructose-1,6-bisphosphatase I: CLM74_00100.
7. D-Fructose 6-phosphate + D-Glyceraldehyde 3-phosphate <=> D-Erythrose 4-phosphate + D-Xylulose 5-phosphate (R01067, EC 2.2.1.1). Catalysed by transketolase: tkt (CLM74_17075).
8. D-Erythrose 4-phosphate + Glycerone phosphate => Sedoheptulose 1,7-bisphosphate. Sedoheptulose 1,7-bisphosphate <=> Glycerone phosphate + D-Erythrose 4-phosphate (R01829, EC 4.1.2.13). Catalysed by fructose-bisphosphate aldolase, class I: CLM74_16995.
9. From the product of step 7: D-Erythrose 4-phosphate + D-Fructose 6-phosphate => Sedoheptulose 7-phosphate + D-Glyceraldehyde 3-phosphate. Sedoheptulose 7-phosphate + D-Glyceraldehyde 3-phosphate <=> D-Erythrose 4-phosphate + D-Fructose 6-phosphate (R08575, EC 2.2.1.2). Catalysed by transaldolase: CLM74_03720.
10. From the product of step 8: Sedoheptulose 1,7-bisphosphate => Sedoheptulose 7-phosphate. Reaction R01845. No gene is listed for this step.
11. Sedoheptulose 7-phosphate + D-Glyceraldehyde 3-phosphate <=> D-Ribose 5-phosphate + D-Xylulose 5-phosphate (R01641, EC 2.2.1.1). Catalysed by transketolase: tkt.
12. D-Ribose 5-phosphate <=> D-Ribulose 5-phosphate (R01056, EC 5.3.1.6). Catalysed by ribose 5-phosphate isomerase A: CLM74_17310.
13. From the product of step 11: D-Xylulose 5-phosphate => D-Ribulose 5-phosphate. D-Ribulose 5-phosphate <=> D-Xylulose 5-phosphate (R01529, EC 5.1.3.1). Catalysed by ribulose-phosphate 3-epimerase: CLM74_19545.
14. D-Ribulose 5-phosphate => D-Ribulose 1,5-bisphosphate. Reaction R01523. No gene is listed for this step.

[Further reactions]
- (S)-Malate <=> Pyruvate + CO2. (S)-Malate + NADP+ <=> Pyruvate + CO2 + NADPH + H+ (R00216, EC 1.1.1.40). Catalysed by malate dehydrogenase (oxaloacetate-decarboxylating)(NADP+): CLM74_17650.

[Modules complete in this genome]
- CAM (Crassulacean acid metabolism), dark (M00168)
